One subsystem of AGORA2 Escherichia coli KTE204, a genome-scale metabolic model of Escherichia coli KTE204, version 2.01: 24 reactions and 32 genes.

- cellobiose + Water => 2 D-glucose in the cytosol. 1,4-beta-D-Glucan glucohydrolase (EC 3.2.1.21), encoded by WP_000871518.1.
- Water + alpha-Methyl-D-glucoside <=> D-glucose + methanol in the cytosol. beta-glucosidase (methyl-alpha-D-glucoside) (EC 3.2.1.21), encoded by WP_000871518.1.
- Water + beta-Methylglucoside <=> D-glucose + methanol in the cytosol. beta-glucosidase (EC 3.2.1.21), encoded by WP_000871518.1.
- 2 Sucrose <=> 1F-beta-D-Fructosylsucrose + D-glucose in the cytosol. Sucrose:sucrose 1F-beta-D-fructosyltransferase, encoded by A15I_RS20020 or WP_001305916.1.
- ATP + cellobiose => 6-Phospho-beta-D-glucosyl-(1,4)-D-glucose + ADP + proton in the cytosol. beta-glucoside kinase, cellobiose kinase, encoded by WP_001116587.1 or A15I_RS19255.
- ADP alpha-D-glucoside(2-) => ADP + Glycogen + proton in the cytosol. glycogen synthase (ADPGlc) (EC 2.4.1.21), encoded by A15I_RS06445.
- Glycogen + hydrogenphosphate => D-Glucose 1-phosphate in the cytosol. glycogen phosphorylase, encoded by (A15I_RS06530 or WP_000081886.1) or (A15I_RS06450 or WP_000993442.1).
- 3-Phospho-D-glyceroyl phosphate + D-Glucose 1-phosphate <=> 3-Phospho-D-glycerate + Alpha-D-Glucose 1,6-bisphosphate in the cytosol. 3 phospho D glyceroyl phosphate alpha D glucose 1 phosphate 6 phosphotransferase, encoded by A15I_RS03585.
- maltopentaose + hydrogenphosphate <=> D-Glucose 1-phosphate + Maltotetraose in the cytosol. Maltodextrin phosphorylase (maltopentaose) (EC 2.4.1.1), encoded by WP_000081886.1 or A15I_RS06530.
- Maltohexaose + hydrogenphosphate <=> D-Glucose 1-phosphate + maltopentaose in the cytosol. Maltodextrin phosphorylase (maltohexaose) (EC 2.4.1.1), encoded by A15I_RS06530 or WP_000081886.1.
- maltoheptaose + hydrogenphosphate <=> D-Glucose 1-phosphate + Maltohexaose in the cytosol. Maltodextrin phosphorylase (maltoheptaose) (EC 2.4.1.1), encoded by A15I_RS06530 or WP_000081886.1.
- Maltose + Maltohexaose => D-glucose + maltoheptaose in the cytosol. Amylomaltase (maltohexaose) (EC 2.4.1.25), encoded by A15I_RS06535.
- Maltose + maltopentaose => D-glucose + Maltohexaose in the cytosol. Amylomaltase (maltopentaose) (EC 2.4.1.25), encoded by A15I_RS06535.
- Maltose + Maltotetraose => D-glucose + maltopentaose in the cytosol. Amylomaltase (maltotetraose) (EC 2.4.1.25), encoded by A15I_RS06535.
- Water + Maltose 6-phosphate => D-Glucose 6-phosphate + D-glucose in the cytosol. maltose-6-phosphate hydrolase (EC 3.2.1.122), encoded by A15I_RS04915.
- D-Glucose 6-phosphate + UDPglucose => proton + alpha,alpha-Trehalose 6-phosphate + UDP in the cytosol. alpha,alpha-trehalose-phosphate synthase (UDP-forming) (EC 2.4.1.15), encoded by A15I_RS15205.
- Water + alpha,alpha-Trehalose 6-phosphate => D-Glucose 6-phosphate + D-glucose in the cytosol. trehalose-6-phosphate hydrolase (EC 3.2.1.93), encoded by A15I_RS02000.
- Water + alpha,alpha-Trehalose 6-phosphate => hydrogenphosphate + Trehalose in the cytosol. trehalose-phosphatase (EC 3.1.3.12), encoded by A15I_RS15200.
- Trehalose <=> Maltose in the cytosol. maltose trehalose isomerase (EC 5.4.99.16), encoded by WP_000073260.1 or A15I_RS10420.
- Maltose + maltotriose => D-glucose + Maltotetraose in the cytosol. Amylomaltase (maltotriose) (EC 2.4.1.25), encoded by A15I_RS06535.
- Water + Maltose => 2 D-glucose in the cytosol. Alpha-Glucosidase (EC 3.2.1.20), encoded by (WP_000695439.1 or WP_000380857.1 or WP_000854251.1 or A15I_RS20600) or A15I_RS22905.
- Acetyl-CoA + Maltose <=> Acetyl-maltose + Coenzyme A in the cytosol. maltose O-acetyltransferase (EC 2.3.1.79), encoded by A15I_RS22620 or WP_000102559.1.
- Water + Trehalose => 2 D-glucose in the cytosol. Alpha, Alpha-Trehalase (EC 3.2.1.28), encoded by (WP_000841738.1 or A15I_RS18275 or WP_000934216.1) or A15I_RS05835 or (WP_000945937.1 or A15I_RS16590).
- Water + UDPglucose => D-Glucose 1-phosphate + 2 proton + UMP in the cytosol. UDPglucose Pyrophosphohydrolase (EC 3.6.1.45, 3.6.1.8, 3.6.1.9), encoded by A15I_RS22515.

Subsystem: Starch and sucrose metabolism